One subsystem of AGORA2 Staphylococcus aureus M0288, a genome-scale metabolic model of Staphylococcus aureus M0288, version 2.01: 190 reactions and 146 genes (part 2 of 2).

89. Glycyl-L-proline transport via ABC system
   ATP [cytosol] + Glycylproline [extracellular space] + Water [cytosol] → ADP [cytosol] + Glycylproline [cytosol] + proton [cytosol] + hydrogenphosphate [cytosol]
   Genes: (B960_RS06410 or B960_RS06390) or (B960_RS06380 or B960_RS06420) or (B960_RS06405 or B960_RS06385) or B960_RS14200 or (B960_RS06395 or B960_RS16500 or B960_RS06400)

90. Glycyl-L-tyrosine transport via ABC system
   ATP [cytosol] + Glycyl-L-tyrosine [extracellular space] + Water [cytosol] → ADP [cytosol] + Glycyl-L-tyrosine [cytosol] + proton [cytosol] + hydrogenphosphate [cytosol]
   Genes: (B960_RS06410 or B960_RS06390) or (B960_RS06420 or B960_RS06380) or (B960_RS06405 or B960_RS06385) or B960_RS14200 or (B960_RS06400 or B960_RS16500 or B960_RS06395)

91. Glycine Reversible Transport via Proton Symport
   Glycine [extracellular space] + proton [extracellular space] ⇌ Glycine [cytosol] + proton [cytosol]
   Genes: 1224927.3.1240_7.peg or 1224927.3.1968_7.peg

92. H2O Transport via Diffusion
   Water [extracellular space] ⇌ Water [cytosol]

93. h2s transport (diffusion)
   Hydrogen sulfide [extracellular space] ⇌ Hydrogen sulfide [cytosol]

94. Heme transport via ABC system, EC 3.6.3.41
   ATP [cytosol] + Water [cytosol] + Protoheme [extracellular space] → ADP [cytosol] + proton [cytosol] + Protoheme [cytosol] + hydrogenphosphate [cytosol]
   Genes: (B960_RS06625 or B960_RS15900 or B960_RS12800) and B960_RS12790 and B960_RS12795

95. Mercury (Hg+2) ABC transporter
   ATP [cytosol] + Water [cytosol] + Hg2+ [cytosol] → ADP [cytosol] + proton [cytosol] + Hg2+ [extracellular space] + hydrogenphosphate [cytosol]
   Genes: B960_RS14640

96. Transport of L-Histidine by Y+ Transporter
   L-histidine [cytosol] ⇌ L-histidine [extracellular space]
   Genes: 1224927.3.1847_16.peg

97. L-isoleucine reversible transport via proton symport
   proton [extracellular space] + L-isoleucine [extracellular space] ⇌ proton [cytosol] + L-isoleucine [cytosol]
   Genes: B960_RS16835 or B960_RS08525 or B960_RS16250

98. Transport of L-Isoleucine  via Sodium Symport
   L-isoleucine [extracellular space] + Sodium [extracellular space] → L-isoleucine [cytosol] + Sodium [cytosol]
   Genes: 1224927.3.885_27.peg

99. Inosine Transport in via Proton Symport, Reversible
   proton [extracellular space] + Inosine [extracellular space] ⇌ proton [cytosol] + Inosine [cytosol]
   Genes: B960_RS04160

100. Lactose transport via PEP:Pyr PTS, EC 2.8.3.1
   Lactose [extracellular space] + Phosphoenolpyruvate [cytosol] → Lactose 6-phosphate [cytosol] + Pyruvate [cytosol]
   Genes: B960_RS12865 or B960_RS12870 or B960_RS12865

101. L-leucine reversible transport via proton symport
   proton [extracellular space] + L-leucine [extracellular space] ⇌ proton [cytosol] + L-leucine [cytosol]
   Genes: B960_RS16835 or B960_RS08525 or B960_RS16250

102. Transport of L-Leucine via Sodium Symport
   L-leucine [extracellular space] + Sodium [extracellular space] → L-leucine [cytosol] + Sodium [cytosol]
   Genes: 1224927.3.885_27.peg

103. L-lysine transport out via proton antiport (cytoplasm to extracellular)
   proton [extracellular space] + L-lysine [cytosol] → proton [cytosol] + L-lysine [extracellular space]
   Genes: B960_RS05550

104. L-Lactate Reversible Transport via Proton Symport
   proton [extracellular space] + L-lactate [extracellular space] ⇌ proton [cytosol] + L-lactate [cytosol]
   Genes: B960_RS15875 or B960_RS13710

105. na1[c]/malate symporter
   L-malate [extracellular space] + Sodium [extracellular space] ⇌ L-malate [cytosol] + Sodium [cytosol]
   Genes: B960_RS15315

106. L-malate reversible transport via proton symport
   proton [extracellular space] + L-malate [extracellular space] ⇌ proton [cytosol] + L-malate [cytosol]
   Genes: B960_RS15315

107. maltohexaose transport via ABC system
   ATP [cytosol] + Water [cytosol] + Maltohexaose [extracellular space] → ADP [cytosol] + proton [cytosol] + Maltohexaose [cytosol] + hydrogenphosphate [cytosol]
   Genes: B960_RS16395 or B960_RS16400 or B960_RS16385 or B960_RS16390

108. Maltotriose transport via ABC system, EC 3.6.3
   ATP [cytosol] + Water [cytosol] + maltotriose [extracellular space] → ADP [cytosol] + proton [cytosol] + maltotriose [cytosol] + hydrogenphosphate [cytosol]
   Genes: B960_RS16395 and B960_RS16385 and B960_RS16390 and B960_RS16400

109. maltose transport via ABC system, EC 3.6.3.19
   ATP [cytosol] + Water [cytosol] + Maltose [extracellular space] → ADP [cytosol] + proton [cytosol] + Maltose [cytosol] + hydrogenphosphate [cytosol]
   Genes: B960_RS16385 or B960_RS16385 or (B960_RS16400 and B960_RS16395 and B960_RS16390)

110. maltose transport via PEP:Pyr PTS
   Maltose [extracellular space] + Phosphoenolpyruvate [cytosol] → Maltose 6-phosphate [cytosol] + Pyruvate [cytosol]
   Genes: unknown gene and B960_RS16525 and B960_RS16525 and B960_RS06850

111. Mannose-6-phosphate transport via phosphate antiport
   D-Mannose 6-phosphate [extracellular space] + 2 hydrogenphosphate [cytosol] → D-Mannose 6-phosphate [cytosol] + 2 hydrogenphosphate [extracellular space]
   Genes: B960_RS16425

112. mannose transport via ABC transporter
   ATP [cytosol] + Water [cytosol] + D-Mannose [extracellular space] → ADP [cytosol] + proton [cytosol] + D-Mannose [cytosol] + hydrogenphosphate [cytosol]

113. D-mannose transport via PEP:Pyr PTS
   D-Mannose [extracellular space] + Phosphoenolpyruvate [cytosol] → D-Mannose 6-phosphate [cytosol] + Pyruvate [cytosol]
   Genes: B960_RS15055 and unknown gene and B960_RS15055 and B960_RS15055 and B960_RS06850

114. L-methionyl-L-alanine transport via ABC system
   ATP [cytosol] + Water [cytosol] + L-methionyl-L-alanine [extracellular space] → ADP [cytosol] + proton [cytosol] + L-methionyl-L-alanine [cytosol] + hydrogenphosphate [cytosol]
   Genes: (B960_RS06410 or B960_RS06390) or (B960_RS06420 or B960_RS06380) or (B960_RS06385 or B960_RS06405) or B960_RS14200 or (B960_RS06400 or B960_RS16500 or B960_RS06395)

115. D-methionine transport via ABC system
   ATP [cytosol] + Water [cytosol] + D-Methionine [extracellular space] → ADP [cytosol] + proton [cytosol] + D-Methionine [cytosol] + hydrogenphosphate [cytosol]
   Genes: (B960_RS17465 or B960_RS05615) and (B960_RS17470 or B960_RS05620) and unknown gene

116. L-methionine S-oxide transport via ABC system
   ATP [cytosol] + Water [cytosol] + L-Methionine Sulfoxide [extracellular space] → ADP [cytosol] + proton [cytosol] + L-Methionine Sulfoxide [cytosol] + hydrogenphosphate [cytosol]
   Genes: (B960_RS05615 or B960_RS17465) and (B960_RS17470 or B960_RS05620) and unknown gene

117. L-methionine R-oxide transport via ABC system
   ATP [cytosol] + Water [cytosol] + L-methionine-R-sulfoxide [extracellular space] → ADP [cytosol] + proton [cytosol] + L-methionine-R-sulfoxide [cytosol] + hydrogenphosphate [cytosol]
   Genes: (B960_RS05615 or B960_RS17465) and (B960_RS17470 or B960_RS05620) and unknown gene

118. L-methionine transport via ABC system
   ATP [cytosol] + Water [cytosol] + L-methionine [extracellular space] → ADP [cytosol] + proton [cytosol] + L-methionine [cytosol] + hydrogenphosphate [cytosol]
   Genes: 1224927.3.2210_28.peg or 1224927.3.2212_26.peg or 1224927.3.2659_23.peg or 1224927.3.298_23.peg

119. L-methionine reversible transport via proton symport
   proton [extracellular space] + L-methionine [extracellular space] ⇌ proton [cytosol] + L-methionine [cytosol]
   Genes: 1224927.3.1857.peg

120. Menaquinone Secretion/ Uptake (Menaquinone 8)
   Menaquinone 8 [cytosol] ⇌ Menaquinone 8 [extracellular space]

121. mannitol transport via PEP:Pyr PTS
   D-Mannitol [extracellular space] + Phosphoenolpyruvate [cytosol] → D-Mannitol 1-phosphate [cytosol] + Pyruvate [cytosol]
   Genes: B960_RS12665 and unknown gene and B960_RS12665 and B960_RS06850 and B960_RS12675

122. manganese transport via ABC system, EC 3.6.3.35
   ATP [cytosol] + Water [cytosol] + Mn2+ [extracellular space] → ADP [cytosol] + proton [cytosol] + Mn2+ [cytosol] + hydrogenphosphate [cytosol]
   Genes: B960_RS04710 and B960_RS04700 and B960_RS04705 and unknown gene

123. manganese transport in via proton symport
   proton [extracellular space] + Mn2+ [extracellular space] → proton [cytosol] + Mn2+ [cytosol]
   Genes: B960_RS06955

124. Menaquinone 7 secretion
   Menaquinone 7 [cytosol] → Menaquinone 7 [extracellular space]

125. Nicotinic acid transport by proton symport reversible
   proton [cytosol] + Nicotinate [cytosol] ⇌ proton [extracellular space] + Nicotinate [extracellular space]

126. sodium transport out via proton antiport
   proton [extracellular space] + Sodium [cytosol] → proton [cytosol] + Sodium [extracellular space]
   Genes: (B960_RS06490 or B960_RS14065 or B960_RS04690) or ((B960_RS04690 or B960_RS06490 or B960_RS14065) and B960_RS13380)

127. Nicotinamide transport by proton symport reversible
   proton [cytosol] + Nicotinamide [cytosol] ⇌ proton [extracellular space] + Nicotinamide [extracellular space]

128. Transport of Ammonium ion, EC 3.2.1.18
   Ammonium [extracellular space] ⇌ Ammonium [cytosol]

129. nickel transport via ABC system, EC 3.6.3.24
   ATP [cytosol] + Water [cytosol] + nickel [extracellular space] → ADP [cytosol] + proton [cytosol] + nickel [cytosol] + hydrogenphosphate [cytosol]
   Genes: B960_RS15330

130. nitrate transport in via proton symport
   proton [extracellular space] + Nitrate [extracellular space] → proton [cytosol] + Nitrate [cytosol]
   Genes: B960_RS13810

131. nitrate transport in via nitrite antiport
   Nitrite [cytosol] + Nitrate [extracellular space] → Nitrite [extracellular space] + Nitrate [cytosol]
   Genes: 1224927.3.1919_15.peg

132. O2 transport in via diffusion
   O2 [extracellular space] → O2 [cytosol]

133. Lead (Pb+2) ABC transporter
   ATP [cytosol] + Water [cytosol] + Lead [cytosol] → ADP [cytosol] + proton [cytosol] + Lead [extracellular space] + hydrogenphosphate [cytosol]
   Genes: B960_RS14640

134. pimelate transport via diffusion, reversible
   Pimelate [extracellular space] ⇌ Pimelate [cytosol]

135. phosphate transport via ABC system, EC 3.6.3.27
   ATP [cytosol] + Water [cytosol] + hydrogenphosphate [extracellular space] → ADP [cytosol] + proton [cytosol] + 2 hydrogenphosphate [cytosol]
   Genes: B960_RS08435 and B960_RS08430 and B960_RS08425 and B960_RS08420

136. PIt6b irreversible
   proton [extracellular space] + hydrogenphosphate [extracellular space] → proton [cytosol] + hydrogenphosphate [cytosol]
   Genes: B960_RS04865

137. PIt7ir
   3 Sodium [extracellular space] + hydrogenphosphate [extracellular space] → 3 Sodium [cytosol] + hydrogenphosphate [cytosol]
   Genes: B960_RS15850

138. Pantothenate sodium symporter
   Sodium [extracellular space] + (R)-Pantothenate [extracellular space] → Sodium [cytosol] + (R)-Pantothenate [cytosol]
   Genes: 1224927.3.1442_1.peg

139. Diphosphate export via proton symport
   proton [cytosol] + Diphosphate [cytosol] → proton [extracellular space] + Diphosphate [extracellular space]
   Genes: B960_RS04865

140. Transport of Proline via Pat4
   L-proline [extracellular space] ⇌ L-proline [cytosol]
   Genes: B960_RS04420

141. L proline transport in via proton symport
   proton [extracellular space] + L-proline [extracellular space] → proton [cytosol] + L-proline [cytosol]
   Genes: B960_RS04420

142. Na+/Proline-L Symporter
   Sodium [extracellular space] + L-proline [extracellular space] → Sodium [cytosol] + L-proline [cytosol]
   Genes: B960_RS11455

143. Putrescine-ABC transport, EC 3.6.3.31
   ATP [cytosol] + Water [cytosol] + Putrescine [extracellular space] → ADP [cytosol] + proton [cytosol] + hydrogenphosphate [cytosol] + Putrescine [cytosol]
   Genes: unknown genes and B960_RS06940 and B960_RS06935 and unknown gene and B960_RS06930 and B960_RS06925

144. riboflavin transport in via proton symport reversible
   proton [extracellular space] + Riboflavin [extracellular space] ⇌ proton [cytosol] + Riboflavin [cytosol]
   Genes: B960_RS08890

145. salicin transport via PEP:Pyr PTS
   Phosphoenolpyruvate [cytosol] + Salicin [extracellular space] → Pyruvate [cytosol] + Salicin 6-phosphate [cytosol]
   Genes: unknown genes and B960_RS06850 and unknown genes

146. D sorbitol transport via PEPPyr PTS
   Phosphoenolpyruvate [cytosol] + D-glucitol [extracellular space] → Pyruvate [cytosol] + D-Sorbitol 6-phosphate [cytosol]
   Genes: B960_RS06850 and unknown genes

147. L-serine reversible transport via proton symport
   proton [extracellular space] + L-serine [extracellular space] ⇌ proton [cytosol] + L-serine [cytosol]
   Genes: B960_RS10270 or B960_RS14060

148. Siroheme transport via ABC system
   ATP [cytosol] + Water [cytosol] + Siroheme [extracellular space] → ADP [cytosol] + proton [cytosol] + hydrogenphosphate [cytosol] + Siroheme [cytosol]

149. sulfate transport in via proton symport
   proton [extracellular space] + sulfate [extracellular space] ⇌ proton [cytosol] + sulfate [cytosol]

150. spermidine transport via ABC system, EC 3.6.3.31
   ATP [cytosol] + Water [cytosol] + Spermidine [extracellular space] → ADP [cytosol] + proton [cytosol] + hydrogenphosphate [cytosol] + Spermidine [cytosol]
   Genes: B960_RS06935 and unknown gene and B960_RS06925 and B960_RS06930 and unknown genes and B960_RS06940

151. succinate transport via proton symport
   proton [extracellular space] + Succinate [extracellular space] ⇌ proton [cytosol] + Succinate [cytosol]

152. sucrose transport via PEP:Pyr PTS, EC 2.7.1.69
   Phosphoenolpyruvate [cytosol] + Sucrose [extracellular space] → Pyruvate [cytosol] + Sucrose 6-phosphate [cytosol]
   Genes: B960_RS06850 and B960_RS13765 and B960_RS13765 and unknown gene

153. Thymidine Transport in via Proton Symport Reversible
   proton [extracellular space] + Thymidine [extracellular space] ⇌ proton [cytosol] + Thymidine [cytosol]
   Genes: B960_RS04160

154. Thymidine Transport in via Sodium Symport
   Sodium [extracellular space] + Thymidine [extracellular space] → Sodium [cytosol] + Thymidine [cytosol]
   Genes: B960_RS16865

155. thiamine transport via ABC system
   ATP [cytosol] + Water [cytosol] + Thiamin [extracellular space] → ADP [cytosol] + proton [cytosol] + hydrogenphosphate [cytosol] + Thiamin [cytosol]

156. Thiamine Transprot (Passive - Red Blood Cell)
   Thiamin [extracellular space] ⇌ Thiamin [cytosol]

157. Trimethylamine N-oxide transport via proton symport, reversible
   proton [extracellular space] + Trimethylamine N-oxide [extracellular space] ⇌ proton [cytosol] + Trimethylamine N-oxide [cytosol]

158. Trimethylamine transport via proton symport, reversible
   proton [extracellular space] + trimethylamine [extracellular space] ⇌ proton [cytosol] + trimethylamine [cytosol]

159. trehalose transport via PEP:Pyr PTS, EC 2.7.1.69
   Phosphoenolpyruvate [cytosol] + Trehalose [extracellular space] → Pyruvate [cytosol] + alpha,alpha-Trehalose 6-phosphate [cytosol]
   Genes: unknown gene and B960_RS17525 and B960_RS06850 and B960_RS17525

160. uracil transport in via proton symport
   proton [extracellular space] + uracil [extracellular space] → proton [cytosol] + uracil [cytosol]
   Genes: B960_RS07485

161. Urea Transport via Facilitate Diffusion
   Urea [extracellular space] ⇌ Urea [cytosol]
   Genes: B960_RS13315

162. Uridine Transport in via Proton Symport Reversible
   proton [extracellular space] + Uridine [extracellular space] ⇌ proton [cytosol] + Uridine [cytosol]
   Genes: B960_RS04160

163. Uridine Transport in via Sodium Symport
   Sodium [extracellular space] + Uridine [extracellular space] → Sodium [cytosol] + Uridine [cytosol]
   Genes: B960_RS16865

164. L-valine reversible transport via proton symport
   proton [extracellular space] + L-valine [extracellular space] ⇌ proton [cytosol] + L-valine [cytosol]
   Genes: B960_RS16835 or B960_RS08525 or B960_RS16250

165. L-Valine Transport in via Sodium Symport
   Sodium [extracellular space] + L-valine [extracellular space] → Sodium [cytosol] + L-valine [cytosol]
   Genes: 1224927.3.885_27.peg

166. xanthine transport in via proton symport
   proton [extracellular space] + Xanthine [extracellular space] → proton [cytosol] + Xanthine [cytosol]
   Genes: 1224927.3.2611.peg

167. zinc transport via ABC system, EC 3.6.3.5
   ATP [cytosol] + Water [cytosol] + Zinc [extracellular space] → ADP [cytosol] + proton [cytosol] + hydrogenphosphate [cytosol] + Zinc [cytosol]
   Genes: B960_RS09490 and unknown gene and B960_RS09495

168. Major Facilitator (Mfs) Tcdb:2.A.18.6.3
   L-glutamate [extracellular space] + Sodium [extracellular space] → L-glutamate [cytosol] + Sodium [cytosol]
   Genes: B960_RS13600

169. Free Diffusion
   formaldehyde [extracellular space] ⇌ formaldehyde [cytosol]

170. Major Facilitator(MFS) TCDB:2.A.1.14.6
   Chloride [extracellular space] ⇌ Chloride [cytosol]

171. 7-Aminoclonazepam transport, reversible, hypothetical reaction
   7-Aminoclonazepam [extracellular space] ⇌ 7-Aminoclonazepam [cytosol]

172. 7-Amino Nitrozepam transport, reversible, hypothetical reaction
   7-Amino Nitrozepam [extracellular space] ⇌ 7-Amino Nitrozepam [cytosol]

173. Chloramphenicol transport, reversible, hypothetical reaction
   Chloramphenicol [extracellular space] ⇌ Chloramphenicol [cytosol]

174. Clonazepam transport, reversible, hypothetical reaction
   Clonazepam [extracellular space] ⇌ Clonazepam [cytosol]

175. Nitrosochloramphenicol transport, reversible, hypothetical reaction
   Nitrosochloramphenicol [extracellular space] ⇌ Nitrosochloramphenicol [cytosol]

176. Nitrazepam transport, reversible, hypothetical reaction
   Nitrazepam, Benzalin, Neozepam [extracellular space] ⇌ Nitrazepam, Benzalin, Neozepam [cytosol]

177. Adenosylcobalamin transport via ABC system
   Adenosylcobalamin [extracellular space] + ATP [cytosol] + Water [cytosol] → Adenosylcobalamin [cytosol] + ADP [cytosol] + proton [cytosol] + hydrogenphosphate [cytosol]
   Genes: 1224927.3.1708_55.peg or 1224927.3.93_55.peg

178. Release of B12 by SIMPle Diffusion
   Adenosylcobalamin [cytosol] → Adenosylcobalamin [extracellular space]

179. Cob(1)alamin transport via ABC system, EC 3.6.3.33
   ATP [cytosol] + Cob(I)alamin [extracellular space] + Water [cytosol] → ADP [cytosol] + Cob(I)alamin [cytosol] + proton [cytosol] + hydrogenphosphate [cytosol]

180. Cobalamin secretion
   Cob(I)alamin [cytosol] → Cob(I)alamin [extracellular space]

181. Copper transport via ABC system, EC 3.6.3.4
   ATP [cytosol] + Cu2+ [extracellular space] + Water [cytosol] → ADP [cytosol] + Cu2+ [cytosol] + proton [cytosol] + hydrogenphosphate [cytosol]
   Genes: B960_RS14640

182. Copper export via ATPase, EC 3.6.3, 3.6.3.4
   ATP [cytosol] + Cu2+ [cytosol] + Water [cytosol] → ADP [cytosol] + Cu2+ [extracellular space] + proton [cytosol] + hydrogenphosphate [cytosol]
   Genes: B960_RS14640

183. H+/K+ Gastric/Non-Gastric P-ATPase And ABC ATPase, EC 3.6.3.10, 3.6.3.12
   ATP [cytosol] + Water [cytosol] + potassium [extracellular space] → ADP [cytosol] + proton [extracellular space] + potassium [cytosol] + hydrogenphosphate [cytosol]
   Genes: (B960_RS15715 or B960_RS12260) or (B960_RS15710 or B960_RS12265) or (B960_RS15720 or B960_RS12255)

184. potassium transport via uniport reversible (facilitated diffusion)
   potassium [extracellular space] ⇌ potassium [cytosol]

185. potassium proton antiporter irreversible
   proton [extracellular space] + potassium [cytosol] → proton [cytosol] + potassium [extracellular space]
   Genes: B960_RS06870

186. ammonium transport out via K+ antiport
   potassium [cytosol] + Ammonium [extracellular space] → potassium [extracellular space] + Ammonium [cytosol]
   Genes: B960_RS12075

187. magnesium transport via ABC system, EC 3.6.3.2
   ATP [cytosol] + Water [cytosol] + magnesium [extracellular space] → ADP [cytosol] + proton [cytosol] + magnesium [cytosol] + hydrogenphosphate [cytosol]

188. magnesium transport in/out via permease (no H+)
   magnesium [cytosol] ⇌ magnesium [extracellular space]
   Genes: B960_RS13610 or B960_RS13760

189. D-ribose transport out via ABC system
   ATP [cytosol] + Water [cytosol] + D-ribose [cytosol] → ADP [cytosol] + proton [cytosol] + hydrogenphosphate [cytosol] + D-ribose [extracellular space]
   Genes: B960_RS16660 and unknown genes

190. D-ribose transport via ABC system, EC 3.6.3.17
   ATP [cytosol] + Water [cytosol] + D-ribose [extracellular space] → ADP [cytosol] + proton [cytosol] + hydrogenphosphate [cytosol] + D-ribose [cytosol]
   Genes: (B960_RS16660 and unknown genes or B960_RS16665

Subsystem: Transport, extracellular